PEP-dependent transporter in an organism or community that the file does not name
Subsystem of SRR9220605.asm1 (Gibbons-Lab/2021_microbiome_course_data), a genome-scale metabolic model of an organism or community that the file does not name. It holds 5 reactions and 17 genes.
The model file names no subsystems; reactions are grouped by the subsystem or pathway that their identifiers have in BiGG, VMH, KEGG or MetaCyc, so a group may be only a fragment of its pathway.

reaction | equation | compartment | EC | gene rule | PMID
CELLBpts_2 | Cellobiose [extracellular space] + 2 H+ [cytosol] + Phosphoenolpyruvate [cytosol] -> Cellobiose 6 phosphate C12H21O14P [cytosol] + Pyruvate [cytosol] | several | - | k141_237_44 or (k141_158_18 and k141_237_44) or (k141_330_5 and k141_393_178 and k141_393_181) or (k141_330_5 and k141_393_178 and k141_53_747) | -
DACHpts | Diacetylchitobiose [extracellular space] + Phosphoenolpyruvate [cytosol] -> Diacetylchitobiose-6-phosphate [cytosol] + Pyruvate [cytosol] | several | - | k141_158_18 and k141_237_44 and k141_53_747 | -
GLCADpts | Alpha D-glucose [extracellular space] + Phosphoenolpyruvate [cytosol] -> Alpha-D-glucose 6 phosphate [cytosol] + Pyruvate [cytosol] | several | - | k141_303_66 or k141_393_215 or k141_53_598 or (k141_260_42 and k141_53_32) or (k141_330_51 and k141_53_32) | -
SBTpts: D-sorbitol transport via PEP:Pyr PTS | Phosphoenolpyruvate [cytosol] + D-Sorbitol [extracellular space] -> Pyruvate [cytosol] + D-Sorbitol 6-phosphate [cytosol] | several | - | k141_53_33 or (k141_93_57 and k141_93_58) or (k141_93_56 and k141_93_57 and k141_93_58) | -
TGTpts | Phosphoenolpyruvate [cytosol] + Tagatose [extracellular space] -> Pyruvate [cytosol] + D-Tagatose 6-phosphate [cytosol] | several | - | k141_53_95 | -

Genes: k141_237_44, k141_158_18, k141_330_5, k141_393_178, k141_393_181, k141_53_747, k141_303_66, k141_393_215, k141_53_598, k141_260_42, k141_53_32, k141_330_51, k141_53_33, k141_93_57, k141_93_58, k141_93_56, k141_53_95